Genome-scale model of Yarrowia lipolytica W29 (Wheeldon-Lab/iyali26_gem): Fatty acid biosynthesis
Organism: Yarrowia lipolytica
18 reactions and 10 genes.

- ATP + acetyl-CoA + bicarbonate → phosphate + ADP + malonyl-CoA in the mitochondria. acetyl-Coa carboxylase (EC 6.4.1.2), encoded by YALI1_C15991g.
- ACP1 + malonyl-CoA ⇌ coenzyme A + carboxyacetyl-ACP in the mitochondria. malonyl-CoA-ACP transacylase (EC 2.3.1.39), encoded by (YALI1_F38317g and YALI1_A20089g and YALI1_C26939g and YALI1_D18037g) or (YALI1_D32594g and YALI1_F37498g and YALI1_E22262g).
- H+_p+1 + acetyl-ACP + carboxyacetyl-ACP → carbon dioxide + ACP1 + acetoacetyl-ACP in the mitochondria. B-ketoacyl-ACP synthase (acetoacetyl-ACP), encoded by YALI1_F38317g and YALI1_D18037g.
- H+_p+1 + NADPH + acetoacetyl-ACP → NADP(+) + 3-hydroxybutanoyl-ACP in the mitochondria. 3-oxoacyl-ACP reductase (3-hydroxybutanoyl-ACP), encoded by YALI1_F37498g.
- 3-hydroxybutanoyl-ACP ⇌ H2O + trans-but-2-enoyl-ACP in the mitochondria. 3-hydroxyacyl-thioester dehydratase (trans-but-2-enoyl-ACP), encoded by YALI1_A20089g.
- H+_p+1 + NADPH + trans-but-2-enoyl-ACP → NADP(+) + butanoyl-ACP in the mitochondria. enoyl-ACP reductase (butanoyl-ACP), encoded by YALI1_C26939g.
- H+_p+1 + carboxyacetyl-ACP + butanoyl-ACP → carbon dioxide + ACP1 + 3-oxo-hexanoyl-ACP in the mitochondria. B-ketoacyl-ACP synthase (3-oxo-hexanoyl-ACP), encoded by (YALI1_F38317g and YALI1_D18037g) or YALI1_D12028g.
- H+_p+1 + NADPH + 3-oxo-hexanoyl-ACP → NADP(+) + 3-hydroxyhexanoyl-ACP in the mitochondria. 3-oxoacyl-ACP reductase (3-hydroxyhexanoyl-ACP), encoded by YALI1_F37498g.
- 3-hydroxyhexanoyl-ACP ⇌ H2O + trans-hex-2-enoyl-ACP in the mitochondria. 3-hydroxyacyl-thioester dehydratase (trans-hex-2-enoyl-ACP), encoded by YALI1_A20089g.
- H+_p+1 + NADPH + trans-hex-2-enoyl-ACP → NADP(+) + hexanoyl-ACP in the mitochondria. enoyl-ACP reductase (hexanoyl-ACP), encoded by YALI1_C26939g.
- H+_p+1 + carboxyacetyl-ACP + hexanoyl-ACP → carbon dioxide + ACP1 + 3-oxo-octanoyl-ACP in the mitochondria. B-ketoacyl-ACP synthase (3-oxo-octanoyl-ACP), encoded by YALI1_F38317g and YALI1_D18037g.
- H+_p+1 + NADPH + 3-oxo-octanoyl-ACP → NADP(+) + 3-hydroxyoctanoyl-ACP in the mitochondria. 3-oxoacyl-ACP reductase (3-hydroxyoctanoyl-ACP), encoded by YALI1_F37498g.
- 3-hydroxyoctanoyl-ACP ⇌ H2O + trans-oct-2-enoyl-ACP in the mitochondria. 3-hydroxyacyl-thioester dehydratase (trans-oct-2-enoyl-ACP), encoded by YALI1_A20089g.
- H+_p+1 + NADPH + trans-oct-2-enoyl-ACP → NADP(+) + octanoyl-ACP in the mitochondria. enoyl-ACP reductase (octanoyl-ACP), encoded by YALI1_C26939g.
- acetyl-CoA + ACP1 ⇌ coenzyme A + acetyl-ACP in the mitochondria. acetyl-CoA ACP transacylase (EC 2.3.1.38), encoded by (YALI1_F38317g and YALI1_A20089g and YALI1_C26939g and YALI1_D18037g) or (YALI1_D32594g and YALI1_F37498g and YALI1_E22262g).
- acetyl-CoA + ATP + bicarbonate → phosphate + ADP + malonyl-CoA in the cytoplasm. acetyl-CoA carboxylase (EC 6.4.1.2), encoded by YALI1_C15991g and YALI1_E35955g.
- acetyl-CoA + malonate ⇌ acetate + malonyl-CoA + 3 H+_p+1 in the cytoplasm. Acetyl-CoA:malonate CoA-transferase, no gene assigned.
- pyruvate + malonyl-CoA + 5 H+_p+1 ⇌ acetyl-CoA + oxaloacetate in the cytoplasm. malonyl-CoA:pyruvate carboxytransferase, no gene assigned.